SRR9205626.asm1 (Gibbons-Lab/2021_microbiome_course_data): Fructose and mannose metabolism
Organism: an organism or community that the file does not name
8 reactions and 11 genes.
The model file names no subsystems; reactions are grouped by the subsystem or pathway that their identifiers have in BiGG, VMH, KEGG or MetaCyc, so a group may be only a fragment of its pathway.

- ATP + D-Galactose => ADP + D-Galactose 6-phosphate + H+ in the cytosol. A6PAG, encoded by k141_44_28.
- ATP + Beta D-Galactose => ADP + D-Galactose 6-phosphate + H+ in the cytosol. A6PAG2, encoded by k141_44_28.
- CTP + D-Fructose 6-phosphate => CDP + D-Fructose 1,6-bisphosphate + H+ in the cytosol. CD6P, encoded by k141_36_128.
- D-Fructose 1-phosphate <=> Dihydroxyacetone phosphate + D-Glyceraldehyde in the cytosol. D Fructose 1 phosphate D glyceraldehyde 3 phosphate lyase (EC 4.1.2.13), encoded by k141_104_39. Rhea 30851, 30852; KEGG R02568; MetaNetX MNXR99460.
- D-Fructose 6-phosphate + ITP => D-Fructose 1,6-bisphosphate + H+ + IDP in the cytosol. ID6P, encoded by k141_36_128.
- GTP + H+ + D-Mannose 1-phosphate => GDP-D-mannose + Diphosphate in the cytosol. Mannose 1 phosphate guanylyltransferase (EC 2.7.7.13), encoded by k141_104_96 or k141_51_121 or k141_51_154 or k141_8_61. Rhea 15229, 15230; KEGG R00885; MetaNetX MNXR101375.
- NAD+ + D-Sorbitol => D-Fructose + H+ + NADH in the cytosol. D sorbitol dehydrogenase  D fructose producing (EC 1.1.1.14, 1.1.1.15), encoded by k141_16_99 or k141_34_18 or k141_66_102 or k141_78_8. Rhea 33031, 33032; KEGG R00875; MetaNetX MNXR104283.
- D-Fructose 6-phosphate + UTP => D-Fructose 1,6-bisphosphate + H+ + UDP in the cytosol. UTP:D-fructose-6-phosphate 1-phosphotransferase EC:2.7.1.11, encoded by k141_36_128. MetaNetX MNXR105312.

Genes: k141_44_28, k141_36_128, k141_104_39, k141_104_96, k141_51_121, k141_51_154, k141_8_61, k141_16_99, k141_34_18, k141_66_102, k141_78_8